Metabolic pathways - Pieris brassicae (large cabbage white) (part 5 of 9)
KEGG pathway pbx01100
Organism: Pieris brassicae (large cabbage white) (Eukaryotes > Animals > Insects > Lepidoptera)
Projected from a reference pathway through KEGG orthologs, so not all of it need apply to this organism.

Inositol phosphate metabolism, Ins(1,3,4)P3 => phytate (module M00132, partly present)
Step 1: 1D-myo-Inositol 1,3,4-trisphosphate <=> 1D-myo-Inositol 1,3,4,6-tetrakisphosphate. ATP + 1D-myo-Inositol 1,3,4-trisphosphate <=> ADP + 1D-myo-Inositol 1,3,4,6-tetrakisphosphate (R03429, EC 2.7.1.159). Catalysed by inositol-1,3,4-trisphosphate 5/6-kinase / inositol-tetrakisphosphate 1-kinase: 123717600.
Step 2: 1D-myo-Inositol 1,3,4,6-tetrakisphosphate <=> 1D-myo-Inositol 1,3,4,5,6-pentakisphosphate. ATP + 1D-myo-Inositol 1,3,4,6-tetrakisphosphate <=> ADP + 1D-myo-Inositol 1,3,4,5,6-pentakisphosphate (R03478, EC 2.7.1.140). Catalysed by inositol-polyphosphate multikinase: Ipk2 (123713117).
Step 3: 1D-myo-Inositol 1,3,4,5,6-pentakisphosphate <=> Phytic acid. Reaction R05202. No gene is listed for this step.

Glycosaminoglycan biosynthesis, chondroitin sulfate backbone (module M00058, partly present)
Step 1: (Gal)2 (GlcA)1 (Xyl)1 (Ser)1 <=> (Gal)2 (GalNAc)1 (GlcA)1 (Xyl)1 (Ser)1. Reaction R05929. No gene is listed for this step.
Step 2: (Gal)2 (GalNAc)1 (GlcA)1 (Xyl)1 (Ser)1 <=> (Gal)2 (GalNAc)1 (GlcA)2 (Xyl)1 (Ser)1. UDP-D-glucuronate + G00158 <=> UDP + G00159 (R05931, EC 2.4.1.226). Catalysed by chondroitin sulfate synthase: Chsy (123707192).
Step 3: (Gal)2 (GalNAc)1 (GlcA)2 (Xyl)1 (Ser)1 <=> (Gal)2 (GalNAc)2 (GlcA)2 (Xyl)1 (Ser)1. UDP-N-acetyl-D-galactosamine + G00159 <=> UDP + G00160 (R05932, EC 2.4.1.175). Catalysed by chondroitin sulfate synthase: Chsy.

Melatonin biosynthesis, animals, tryptophan => serotonin => melatonin (module M00037, partly present)
Step 1: L-Tryptophan <=> 5-Hydroxy-L-tryptophan. Tetrahydrobiopterin + L-Tryptophan + Oxygen <=> 5-Hydroxy-L-tryptophan + Dihydrobiopterin + H2O (R01814, EC 1.14.16.4). Catalysed by tryptophan 5-monooxygenase: Trhn (123718921).
Step 2: 5-Hydroxy-L-tryptophan <=> Serotonin. 5-Hydroxy-L-tryptophan <=> Serotonin + CO2 (R02701, EC 4.1.1.28). Catalysed by aromatic-L-amino-acid/L-tryptophan decarboxylase: 123712643.
Step 3: Serotonin <=> N-Acetylserotonin. Reaction R02911. No gene is listed for this step.
Step 4: N-Acetylserotonin <=> Melatonin. Reaction R03130. No gene is listed for this step.

Phosphatidylethanolamine (PE) biosynthesis, PA => PS => PE (module M00093, partly present)
Step 1: Phosphatidate <=> CDP-diacylglycerol. CTP + Phosphatidate <=> Diphosphate + CDP-diacylglycerol (R01799, EC 2.7.7.41). Catalysed by phosphatidate cytidylyltransferase: Cds (123714056).
Step 2: CDP-diacylglycerol <=> Phosphatidylserine. Reaction R01800. No gene is listed for this step.
Step 3: Phosphatidylserine <=> Phosphatidylethanolamine. Phosphatidylserine <=> Phosphatidylethanolamine + CO2 (R02055, EC 4.1.1.65). Catalysed by phosphatidylserine decarboxylase: Pisd (123715487).

Further reactions
- (25R)-3alpha,7alpha,12alpha-Trihydroxy-5beta-cholestan-26-oyl-CoA <=> (25S)-3alpha,7alpha,12alpha-Trihydroxy-5beta-cholestan-26-oyl-CoA (R08734, EC 5.1.99.4). Catalysed by alpha-methylacyl-CoA racemase: Amacr (123706907).
- (25R)-3alpha,7alpha-Dihydroxy-5beta-cholestanoyl-CoA <=> (25S)-3alpha,7alpha-Dihydroxy-5beta-cholestanoyl-CoA (R08739, EC 5.1.99.4). Catalysed by alpha-methylacyl-CoA racemase: Amacr.
- Isofucosterol <=> beta-Sitosterol. Isofucosterol + NADPH + H+ <=> beta-Sitosterol + NADP+ (R07488, EC 1.3.1.-). Catalysed by Delta24-sterol reductase: 123711383, 123715458.
- 24-Methylenecholesterol <=> Campesterol. 24-Methylenecholesterol + NADPH + H+ <=> Campesterol + NADP+ (R07493, EC 1.3.1.-). Catalysed by Delta24-sterol reductase: 123711383, 123715458.
- Zymosterol <=> 5alpha-Cholest-8-en-3beta-ol. Zymosterol + NADPH + H+ <=> 5alpha-Cholest-8-en-3beta-ol + NADP+ (R07498, EC 1.3.1.72). Catalysed by Delta24-sterol reductase: 123711383, 123715458.
- OPC8-CoA <=> trans-2-Enoyl-OPC8-CoA. OPC8-CoA + FAD <=> trans-2-Enoyl-OPC8-CoA + FADH2 (R07888, EC 1.3.3.6). Catalysed by acyl-CoA oxidase: ACOX1, 123714331, 123714374, 123714602, 123720434, Acox3.
- OPC6-CoA <=> trans-2-Enoyl-OPC6-CoA. OPC6-CoA + FAD <=> trans-2-Enoyl-OPC6-CoA + FADH2 (R07892, EC 1.3.3.6). Catalysed by acyl-CoA oxidase: ACOX1, 123714331, 123714374, 123714602, 123720434, Acox3.
- OPC4-CoA <=> trans-2-Enoyl-OPC4-CoA. OPC4-CoA + FAD <=> trans-2-Enoyl-OPC4-CoA + FADH2 (R07896, EC 1.3.3.6). Catalysed by acyl-CoA oxidase: ACOX1, 123714331, 123714374, 123714602, 123720434, Acox3.
- 4-Coumarate <=> p-Coumaroyl-CoA. ATP + 4-Coumarate + CoA <=> AMP + Diphosphate + p-Coumaroyl-CoA (R01616, EC 6.2.1.12). Catalysed by 4-coumarate--CoA ligase: 123714264, 123718223.
- Pyruvate <=> Oxaloacetate. ATP + Pyruvate + HCO3- <=> ADP + Orthophosphate + Oxaloacetate (R00344, EC 6.4.1.1). Catalysed by pyruvate carboxylase: PCB (123715160).
- Citrate <=> Acetyl-CoA. ATP + Citrate + CoA <=> ADP + Orthophosphate + Acetyl-CoA + Oxaloacetate (R00352, EC 2.3.3.8). Catalysed by ATP citrate (pro-S)-lyase: ATPCL (123717999).
- 2-Oxoglutarate <=> L-Glutamate. L-Glutamate + NADP+ + H2O <=> 2-Oxoglutarate + Ammonia + NADPH + H+ (R00248, EC 1.4.1.3). Catalysed by glutamate dehydrogenase (NAD(P)+): 123711853, Gdh (123714384).
- D-Erythrose 4-phosphate + Glycerone phosphate <=> Sedoheptulose 1,7-bisphosphate. Sedoheptulose 1,7-bisphosphate <=> Glycerone phosphate + D-Erythrose 4-phosphate (R01829, EC 4.1.2.13). Catalysed by fructose-bisphosphate aldolase, class I: 123710306, Ald1.
- 3-Methyl-2-oxobutanoic acid <=> L-Valine. L-Valine + 2-Oxoglutarate <=> 3-Methyl-2-oxobutanoic acid + L-Glutamate (R01214, EC 2.6.1.42). Catalysed by branched-chain amino acid aminotransferase: Bcat.
- (S)-3-Methyl-2-oxopentanoic acid <=> L-Isoleucine. L-Isoleucine + 2-Oxoglutarate <=> (S)-3-Methyl-2-oxopentanoic acid + L-Glutamate (R02199, EC 2.6.1.42). Catalysed by branched-chain amino acid aminotransferase: Bcat.
- Dolichyl phosphate D-mannose + [Protein]-L-serine <=> (Man)1 (Ser/Thr)1. Dolichyl phosphate D-mannose + [Protein]-L-serine <=> Dolichyl phosphate + G13027 (R07620, EC 2.4.1.109). Catalysed by dolichyl-phosphate-mannose-protein mannosyltransferase: rt (123707373), twisted (123716543).
- (GalNAc)1 (GlcNAc)1 (Man)1 (Rib-ol)1 (P)2 (Ser/Thr)1 <=> (GalNAc)1 (GlcNAc)1 (Man)1 (Rib-ol)2 (P)3 (Ser/Thr)1. G13093 + CDP-ribitol <=> G13094 + CMP (R12295, EC 2.7.8.-). Catalysed by fukutin-related protein: 123713160.
- (GalNAc)1 (GlcNAc)1 (Man)1 (Rib-ol)2 (Xyl)1 (P)3 (Ser/Thr)1 <=> (GalNAc)1 (GlcA)1 (GlcNAc)1 (Man)1 (Rib-ol)2 (Xyl)1 (P)3 (Ser/Thr)1. G13095 + UDP-D-glucuronate <=> G13096 + UDP (R12296, EC 2.4.1.-). Catalysed by beta-1,4-glucuronyltransferase 1: 123711167.
- (GalNAc)1 (GlcA)1 (GlcNAc)1 (Man)1 (Rib-ol)2 (Xyl)1 (P)3 (Ser/Thr)1 <=> (GalNAc)1 (GlcA)1 (GlcNAc)1 (Man)1 (Rib-ol)2 (Xyl)2 (P)3 (Ser/Thr)1. G13096 + UDP-D-xylose <=> G13097 + UDP (R12297, EC 2.4.2.-). Catalysed by glycosyltransferase-like protein LARGE: 123711009.
- (GalNAc)1 (GlcA)1 (GlcNAc)1 (Man)1 (Rib-ol)2 (Xyl)2 (P)3 (Ser/Thr)1 <=> (GalNAc)1 (GlcA)2 (GlcNAc)1 (Man)1 (Rib-ol)2 (Xyl)2 (P)3 (Ser/Thr)1. G13097 + UDP-D-glucuronate <=> G13098 + UDP (R12298, EC 2.4.1.-). Catalysed by glycosyltransferase-like protein LARGE: 123711009.
- D-Glycerate <=> 2-Phospho-D-glycerate. D-Glycerate + ATP <=> 2-Phospho-D-glycerate + ADP (R08572, EC 2.7.1.165). Catalysed by glycerate 2-kinase: 123720696.
- Malonyl-[acp] methyl ester <=> 3-Ketoglutaryl-[acp] methyl ester. Malonyl-[acp] methyl ester + Malonyl-[acyl-carrier protein] <=> 3-Ketoglutaryl-[acp] methyl ester + CO2 + Acyl-carrier protein (R10115, EC 2.3.1.179). Catalysed by 3-oxoacyl-[acyl-carrier-protein] synthase II: 123720887.
- Glutaryl-[acp] methyl ester <=> 3-Ketopimeloyl-[acp] methyl ester. Glutaryl-[acp] methyl ester + Malonyl-[acyl-carrier protein] <=> 3-Ketopimeloyl-[acp] methyl ester + CO2 + Acyl-carrier protein (R10119, EC 2.3.1.179). Catalysed by 3-oxoacyl-[acyl-carrier-protein] synthase II: 123720887.
- Uridine <=> alpha-D-Ribose 1-phosphate. Uridine + Orthophosphate <=> Uracil + alpha-D-Ribose 1-phosphate (R01876, EC 2.4.2.3). Catalysed by uridine phosphorylase: 123711186, 123711282, 123719034.
- Riboflavin <=> FMN. ATP + Riboflavin <=> ADP + FMN (R00549, EC 2.7.1.26). Catalysed by riboflavin kinase: Rfk (123709772).
- FMN <=> FAD. ATP + FMN <=> Diphosphate + FAD (R00161, EC 2.7.7.2). Catalysed by FAD synthetase: 123711595.
- 1-Phosphatidyl-D-myo-inositol <=> (GlcNAc)1 (Ino-P)1. UDP-N-acetyl-D-glucosamine + 1-Phosphatidyl-D-myo-inositol <=> UDP + G00143 (R05916, EC 2.4.1.198). Catalysed by phosphatidylinositol N-acetylglucosaminyltransferase subunit A: PIG-A (123711766); phosphatidylinositol N-acetylglucosaminyltransferase subunit P: PIG-P (123710837).
- (GlcNAc)1 (Ino-P)1 <=> (GlcN)1 (Ino-P)1. G00143 + H2O <=> G00144 + Acetate (R05917, EC 3.5.1.89). Catalysed by N-acetylglucosaminylphosphatidylinositol deacetylase: PIG-L (123712840).
- (GlcN)1 (Ino(acyl)-P)1 <=> (GlcN)1 (Ino(acyl)-P)1 (Man)1. Dolichyl phosphate D-mannose + G00145 <=> Dolichyl phosphate + G00146 (R05919, EC 2.4.1.-). Catalysed by GPI mannosyltransferase 1 subunit M: PIG-M (123706571).
- (GlcN)1 (Ino(acyl)-P)1 (Man)2 (EtN)1 (P)1 <=> (GlcN)1 (Ino(acyl)-P)1 (Man)3 (EtN)1 (P)1. Dolichyl phosphate D-mannose + G00148 <=> Dolichyl phosphate + G00149 (R05922, EC 2.4.1.-). Catalysed by GPI mannosyltransferase 3: PIG-B (123715406).
- (GlcN)1 (Ino(acyl)-P)1 (Man)3 (EtN)1 (P)1 <=> (GlcN)1 (Ino(acyl)-P)1 (Man)3 (EtN)2 (P)2. Phosphatidylethanolamine + G00149 <=> 1,2-Diacyl-sn-glycerol + G13044 (R08107, EC 2.7.-.-). Catalysed by GPI ethanolamine phosphate transferase 2/3 subunit F: PIG-F (123711443).
- (GlcN)1 (Ino(acyl)-P)1 (Man)3 (EtN)2 (P)2 <=> (GlcN)1 (Ino(acyl)-P)1 (Man)3 (EtN)3 (P)3. Phosphatidylethanolamine + G13044 <=> 1,2-Diacyl-sn-glycerol + G13152 (R12702, EC 2.7.-.-). Catalysed by GPI ethanolamine phosphate transferase 2/3 subunit F: PIG-F; ethanolamine phosphate transferase 2 subunit G: PIG-G (123716151).
- 5-Methoxy-2-methyl-3-(all-trans-polyprenyl)benzene-1,4-diol <=> 3-Demethylubiquinol. 5-Methoxy-2-methyl-3-(all-trans-polyprenyl)benzene-1,4-diol + Reduced acceptor + Oxygen <=> 3-Demethylubiquinol + Acceptor + H2O (R12067, EC 1.14.99.60). Catalysed by 3-demethoxyubiquinol 3-hydroxylase: Coq7.
- L-Cystathionine <=> L-Homocysteine. L-Cystathionine + H2O <=> L-Homocysteine + Ammonia + Pyruvate (R01286, EC 4.4.1.13). Catalysed by kynurenine---oxoglutarate transaminase / cysteine-S-conjugate beta-lyase / glutamine---phenylpyruvate transaminase: Kyat (123717009).
- (GlcNAc)3 (Man)5 (Asn)1 <=> (GlcNAc)3 (Man)3 (Asn)1. G00013 + 2 H2O <=> G00014 + 2 alpha-D-Mannose (R05984, EC 3.2.1.114). Catalysed by alpha-mannosidase II: alpha-Man-IIa (123716701).
- (GlcNAc)3 (Man)3 (Asn)1 <=> (GlcNAc)4 (Man)3 (Asn)1. UDP-N-acetyl-D-glucosamine + G00014 <=> UDP + G00015 (R05985, EC 2.4.1.143). Catalysed by alpha-1,6-mannosyl-glycoprotein beta-1,2-N-acetylglucosaminyltransferase: Mgat2 (123714890).
- (GlcNAc)4 (Man)3 (Asn)1 <=> Core fucose. GDP-L-fucose + G00015 <=> GDP + Core fucose (R05988, EC 2.4.1.68). Catalysed by glycoprotein 6-alpha-L-fucosyltransferase: FucT6 (123716398).
- 5-Carboxy-2-pentenoyl-CoA <=> (3S)-3-Hydroxyadipyl-CoA. 5-Carboxy-2-pentenoyl-CoA + H2O <=> (3S)-3-Hydroxyadipyl-CoA (R06942, EC 4.2.1.17). Catalysed by enoyl-CoA hydratase: Echs1; enoyl-CoA hydratase / long-chain 3-hydroxyacyl-CoA dehydrogenase: Mtpalpha.
- (3S)-3-Hydroxyadipyl-CoA <=> 3-Oxoadipyl-CoA. (3S)-3-Hydroxyadipyl-CoA + NAD+ <=> 3-Oxoadipyl-CoA + NADH + H+ (R06941, EC 1.1.1.35). Catalysed by 3-hydroxyacyl-CoA dehydrogenase: 123713118, 3HCD.
- Coproporphyrinogen III <=> Coproporphyrin III. Coproporphyrinogen III + 3 Oxygen <=> Coproporphyrin III + 3 Hydrogen peroxide (R04178, EC 1.3.3.15). Catalysed by protoporphyrinogen/coproporphyrinogen III oxidase: Ppox.
- Coproporphyrin III <=> Fe-coproporphyrin III. Fe-coproporphyrin III + 2 H+ <=> Coproporphyrin III + Fe2+ (R11329, EC 4.99.1.9). Catalysed by protoporphyrin/coproporphyrin ferrochelatase: FeCH.
- D-Fructose 6-phosphate <=> D-Mannose 6-phosphate. D-Mannose 6-phosphate <=> D-Fructose 6-phosphate (R00772, EC 5.3.1.8). Catalysed by mannose-6-phosphate isomerase: Mpi (123708756).
- Oxaloacetate <=> L-Aspartate. L-Aspartate + 2-Oxoglutarate <=> Oxaloacetate + L-Glutamate (R00355, EC 2.6.1.1). Catalysed by aspartate aminotransferase, cytoplasmic: Got1; aspartate aminotransferase, mitochondrial: Got2.
- Pyruvate <=> L-Alanine. L-Alanine + 2-Oxoglutarate <=> Pyruvate + L-Glutamate (R00258, EC 2.6.1.2). Catalysed by alanine transaminase: 123715533.
- Glycine <=> 5-Aminolevulinate. Succinyl-CoA + Glycine <=> 5-Aminolevulinate + CoA + CO2 (R00830, EC 2.3.1.37). Catalysed by 5-aminolevulinate synthase: Alas (123710830).
- 7,8-Dihydroneopterin 3'-triphosphate <=> 6-Carboxy-5,6,7,8-tetrahydropterin. 7,8-Dihydroneopterin 3'-triphosphate + H2O <=> 6-Carboxy-5,6,7,8-tetrahydropterin + Acetaldehyde + Triphosphate (R09959, EC 4.1.2.50). Catalysed by 6-pyruvoyltetrahydropterin/6-carboxytetrahydropterin synthase: purple.
- Acetate <=> Acetyl-CoA. ATP + Acetate + CoA <=> AMP + Diphosphate + Acetyl-CoA (R00235, EC 6.2.1.1). Catalysed by acetyl-CoA synthetase: AcCoAS (123718529).
- 2-Oxo-3-hydroxy-4-phosphobutanoate <=> O-Phospho-4-hydroxy-L-threonine. O-Phospho-4-hydroxy-L-threonine + 2-Oxoglutarate <=> 2-Oxo-3-hydroxy-4-phosphobutanoate + L-Glutamate (R05085, EC 2.6.1.52). Catalysed by phosphoserine aminotransferase: Psat1.
- Pyridoxine phosphate <=> Pyridoxal phosphate. Pyridoxine phosphate + Oxygen <=> Hydrogen peroxide + Pyridoxal phosphate (R00278, EC 1.4.3.5). Catalysed by pyridoxamine 5'-phosphate oxidase: Pnpo (123709754).
- Thiamin monophosphate <=> Thiamine. Thiamin monophosphate + H2O <=> Thiamine + Orthophosphate (R02135, EC 3.1.3.1, 3.1.3.2). Catalysed by alkaline phosphatase: 123709451, 123709835, 123710045, 123710852, 123712010, 123712735, 123713281, 123713282, 123715255, 123720635; low molecular weight phosphotyrosine protein phosphatase: 123716098.
- Thiamine <=> Thiamin diphosphate. ATP + Thiamine <=> AMP + Thiamin diphosphate (R00619, EC 2.7.6.2). Catalysed by thiamine pyrophosphokinase: 123712919.
- L-Tryptophan <=> Tryptamine. L-Tryptophan <=> Tryptamine + CO2 (R00685, EC 4.1.1.105, 4.1.1.28). Catalysed by aromatic-L-amino-acid/L-tryptophan decarboxylase: 123712643.
- [Protein]-L-serine + UDP-N-acetyl-D-galactosamine <=> Tn antigen. UDP-N-acetyl-D-galactosamine + [Protein]-L-serine <=> UDP + Tn antigen (R05907, EC 2.4.1.41). Catalysed by polypeptide N-acetylgalactosaminyltransferase: Pgant5 (123706552), Pgant7 (123709065), Pgant9 (123709348), 123709558, 123712350, 123713376, 123718610, 123718900.
- Tn antigen <=> Thomsen-Friedenreich antigen. UDP-D-galactose + Tn antigen <=> UDP + Thomsen-Friedenreich antigen (R05908, EC 2.4.1.122). Catalysed by glycoprotein-N-acetylgalactosamine 3-beta-galactosyltransferase: C1GalTA (123710363).
- L-Threonine <=> 2-Oxobutanoate. L-Threonine <=> 2-Oxobutanoate + Ammonia (R00996, EC 4.3.1.19). Catalysed by threonine dehydratase: 123720332, 123720333, 123720482, 123720483, 123720491.
- L-Cystathionine <=> L-Cysteine. L-Cystathionine + H2O <=> L-Cysteine + Ammonia + 2-Oxobutanoate (R01001, EC 4.4.1.1). Catalysed by cystathionine gamma-lyase: Cth (123716304).
- N-Acetyl-D-mannosamine 6-phosphate <=> N-Acetylneuraminate 9-phosphate. N-Acetylneuraminate 9-phosphate + Orthophosphate <=> N-Acetyl-D-mannosamine 6-phosphate + Phosphoenolpyruvate + H2O (R04435, EC 2.5.1.56, 2.5.1.57). Catalysed by sialic acid synthase: NANS (123716686).
- L-Tyrosine <=> Tyramine. L-Tyrosine <=> Tyramine + CO2 (R00736, EC 4.1.1.28). Catalysed by aromatic-L-amino-acid/L-tryptophan decarboxylase: 123712643.
- Ammonia <=> L-Glutamine. ATP + L-Glutamate + Ammonia <=> ADP + Orthophosphate + L-Glutamine (R00253, EC 6.3.1.2). Catalysed by glutamine synthetase: 123707309, 123718498, 123718552, 123720228, 123720639.
- (2R)-3-Sulfolactate <=> 3-Sulfopyruvate. (2R)-3-Sulfolactate + NAD+ <=> 3-Sulfopyruvate + NADH + H+ (R07136, EC 1.1.1.37). Catalysed by malate dehydrogenase: Mdh1; malate dehydrogenase: 123708042, 123710122, Mdh2.
- N-Acetylornithine <=> L-Ornithine. N-Acetylornithine + H2O <=> Acetate + L-Ornithine (R00669, EC 3.5.1.14). Catalysed by aminoacylase: 123713244, 123720140.
- L-Aspartate <=> beta-Alanine. L-Aspartate <=> beta-Alanine + CO2 (R00489, EC 4.1.1.11, 4.1.1.15). Catalysed by glutamate decarboxylase: Gad1; sulfinoalanine decarboxylase / aspartate 1-decarboxylase: 123709425, black (123710428).
- (GalNAc)2 (GlcA)1 (LIdoA)1 (S)3 <=> (GalNAc)2 (GlcA)1 (LIdoA)1 (S)2. G13041 + H2O <=> G13042 + Sulfate (R07821, EC 3.1.6.13). Catalysed by iduronate 2-sulfatase: Ids.
- (GalNAc)2 (GlcA)1 (S)2 <=> (GalNAc)2 (GlcA)1 (S)1. G12336 + H2O <=> G13043 + Sulfate (R07823, EC 3.1.6.12). Catalysed by arylsulfatase B: 123712352.
- Acetoacetate <=> (R)-3-Hydroxybutanoate. (R)-3-Hydroxybutanoate + NAD+ <=> Acetoacetate + NADH + H+ (R01361, EC 1.1.1.30). Catalysed by 3-hydroxybutyrate dehydrogenase: sro (123708705), 123713273.
- L-Serine <=> Pyruvate. L-Serine <=> Pyruvate + Ammonia (R00220, EC 4.3.1.19). Catalysed by threonine dehydratase: 123720332, 123720333, 123720482, 123720483, 123720491.
- Spermine <=> 3-Aminopropanal. Spermine + Oxygen + H2O <=> Spermidine + 3-Aminopropanal + Hydrogen peroxide (R09076, EC 1.5.3.16). Catalysed by spermine oxidase: 123713717.
- 3-Aminopropanal <=> beta-Alanine. 3-Aminopropanal + NAD+ + H2O <=> beta-Alanine + NADH + H+ (R00904, EC 1.2.1.3, 1.2.1.5). Catalysed by aldehyde dehydrogenase (NAD+): 123706984, 123707289, 123717174, 123717275, 123717276; aldehyde dehydrogenase (NAD(P)+): Aldh-III (123712786); aldehyde dehydrogenase family 7 member A1: Aldh7A1.
- N-Acetyl-alpha-D-galactosamine 1-phosphate <=> UDP-N-acetyl-D-galactosamine. UTP + N-Acetyl-alpha-D-galactosamine 1-phosphate <=> Diphosphate + UDP-N-acetyl-D-galactosamine (R10183, EC 2.7.7.83). Catalysed by UDP-N-acetylglucosamine/UDP-N-acetylgalactosamine diphosphorylase: mmy.
- Androstenedione <=> Testosterone. Testosterone + NAD+ <=> Androstenedione + NADH + H+ (R01836, EC 1.1.1.239). Catalysed by 17beta-estradiol 17-dehydrogenase / 3alpha(17beta)-hydroxysteroid dehydrogenase (NAD+) / 3-oxoacyl-[acyl-carrier protein] reductase alpha subunit: 123710124.
- N4-Acetylaminobutanal <=> 4-Acetamidobutanoate. N4-Acetylaminobutanal + NAD+ + H2O <=> 4-Acetamidobutanoate + NADH + H+ (R05050, EC 1.2.1.3). Catalysed by aldehyde dehydrogenase (NAD+): 123706984, 123707289, 123717174, 123717275, 123717276; aldehyde dehydrogenase family 7 member A1: Aldh7A1.
- (S)-Malate <=> Pyruvate + CO2. (S)-Malate + NADP+ <=> Pyruvate + CO2 + NADPH + H+ (R00216, EC 1.1.1.40). Catalysed by malate dehydrogenase (oxaloacetate-decarboxylating)(NADP+): 123708937, 123714129, Men-b (123714748).
- Sulfate <=> Adenylyl sulfate. ATP + Sulfate <=> Diphosphate + Adenylyl sulfate (R00529, EC 2.7.7.4). Catalysed by 3'-phosphoadenosine 5'-phosphosulfate synthase: Papss (123708526).
- Adenylyl sulfate <=> 3'-Phosphoadenylyl sulfate. ATP + Adenylyl sulfate <=> ADP + 3'-Phosphoadenylyl sulfate (R00509, EC 2.7.1.25). Catalysed by 3'-phosphoadenosine 5'-phosphosulfate synthase: Papss.
- 2,5-Dioxopentanoate <=> 2-Oxoglutarate. 2,5-Dioxopentanoate + NADP+ + H2O <=> 2-Oxoglutarate + NADPH + H+ (R00264, EC 1.2.1.3). Catalysed by aldehyde dehydrogenase (NAD+): 123706984, 123707289, 123717174, 123717275, 123717276.
- Phenylpyruvate <=> L-Phenylalanine. L-Phenylalanine + 2-Oxoglutarate <=> Phenylpyruvate + L-Glutamate (R00694, EC 2.6.1.1, 2.6.1.5). Catalysed by tyrosine aminotransferase: Tat; aspartate aminotransferase, cytoplasmic: Got1; aspartate aminotransferase, mitochondrial: Got2.
- L-Glutamate 5-semialdehyde <=> L-Glutamate. L-Glutamate 5-semialdehyde + NADP+ + H2O <=> L-Glutamate + NADPH + H+ (R13148, EC 1.2.1.88). Catalysed by 1-pyrroline-5-carboxylate dehydrogenase: P5CDh1 (123713607).
- Sarcosine <=> Glycine. Sarcosine + Tetrahydrofolate + Electron-transferring flavoprotein <=> Glycine + 5,10-Methylenetetrahydrofolate + Reduced electron-transferring flavoprotein (R00611, EC 1.5.8.3). Catalysed by sarcosine dehydrogenase: Sardh (123707243).
- D-Mannose 6-phosphate <=> 3-Deoxy-D-glycero-D-galacto-non-2-ulopyranosonate 9-phosphate. Phosphoenolpyruvate + D-Mannose 6-phosphate + H2O <=> 3-Deoxy-D-glycero-D-galacto-non-2-ulopyranosonate 9-phosphate + Orthophosphate (R11439, EC 2.5.1.132). Catalysed by sialic acid synthase: NANS.
- UDP-glucuronate <=> UDP-D-xylose. UDP-glucuronate <=> UDP-D-xylose + CO2 (R01384, EC 4.1.1.35). Catalysed by UDP-glucuronate decarboxylase: Uxs (123717654).
- myo-Inositol <=> D-Glucuronate. myo-Inositol + Oxygen <=> D-Glucuronate + H2O (R01184, EC 1.13.99.1). Catalysed by inositol oxygenase: 123713865, 123713866.
- N-Acetyl-D-glucosamine <=> N-Acetyl-D-glucosamine 6-phosphate. ATP + N-Acetyl-D-glucosamine <=> ADP + N-Acetyl-D-glucosamine 6-phosphate (R01201, EC 2.7.1.59). Catalysed by N-acetylglucosamine kinase: 123720863.
- O-Acetyl-L-serine + Hydrogen sulfide <=> L-Cysteine. O-Acetyl-L-serine + Hydrogen sulfide <=> L-Cysteine + Acetate (R00897, EC 2.5.1.47). Catalysed by cysteine synthase: 123710302, 123710401, 123710435.
- N-Acylsphingosine <=> Glucosylceramide. UDP-glucose + N-Acylsphingosine <=> UDP + Glucosylceramide (R01497, EC 2.4.1.80). Catalysed by ceramide glucosyltransferase: GlcT (123706735).
- Sphingosine 1-phosphate <=> Ethanolamine phosphate. Sphingosine 1-phosphate <=> Ethanolamine phosphate + Hexadecenal (R06516, EC 4.1.2.27). Catalysed by sphinganine-1-phosphate aldolase: Sply (123711211).
- Betaine aldehyde <=> Betaine. Betaine aldehyde + NAD+ + H2O <=> Betaine + NADH + 2 H+ (R02565, EC 1.2.1.8). Catalysed by aldehyde dehydrogenase family 7 member A1: Aldh7A1.
- Betaine aldehyde <=> Betaine. Betaine aldehyde + NADP+ + H2O <=> Betaine + NADPH + 2 H+ (R02566, EC 1.2.1.8). Catalysed by aldehyde dehydrogenase family 7 member A1: Aldh7A1.
- Lactosylceramide <=> Globotriaosylceramide. UDP-D-galactose + Lactosylceramide <=> UDP + Globotriaosylceramide (R05960, EC 2.4.1.228). Catalysed by lactosylceramide 4-alpha-galactosyltransferase: 123708543.
- Hexadecanoic acid <=> Palmitoyl-CoA. ATP + Hexadecanoic acid + CoA <=> AMP + Palmitoyl-CoA + Diphosphate (R01280, EC 6.2.1.3). Catalysed by long-chain-fatty-acid---CoA ligase: Acsl (123707696), 123712961; long-chain-fatty-acid---CoA ligase: 123716320.
- Ubiquinone + NADH + H+ => Ubiquinol + NAD+. Ubiquinone + NADH + H+ + 4 H+ <=> Ubiquinol + NAD+ + 4 H+ (R11945, EC 7.1.1.2). Catalysed by NADH-ubiquinone oxidoreductase chain 2: 123718343; NADH dehydrogenase (ubiquinone) Fe-S protein 1: ND-75 (123707277), 123711939; NADH dehydrogenase (ubiquinone) Fe-S protein 2: 123711938, ND-49 (123717329); NADH dehydrogenase (ubiquinone) Fe-S protein 3: ND-30 (123715976), 123716469; NADH dehydrogenase (ubiquinone) Fe-S protein 7: 123709463, 123715886; NADH dehydrogenase (ubiquinone) Fe-S protein 8: Ndufs8 (123708947), 123718618; NADH dehydrogenase (ubiquinone) flavoprotein 1: ND-51 (123709110); NADH dehydrogenase (ubiquinone) flavoprotein 2: ND-24 (123715599), 123716318.
- Ubiquinone + Succinate <=> Ubiquinol + Fumarate (R13223, EC 1.3.5.1). Catalysed by succinate dehydrogenase (ubiquinone) flavoprotein subunit: SdhA, 123718938; succinate dehydrogenase (ubiquinone) iron-sulfur subunit: 123709977, SdhB.
- D-Ribose 5-phosphate <=> 5-Phospho-alpha-D-ribose 1-diphosphate. ATP + D-Ribose 5-phosphate <=> AMP + 5-Phospho-alpha-D-ribose 1-diphosphate (R01049, EC 2.7.6.1). Catalysed by ribose-phosphate pyrophosphokinase: 123706946, Prps (123707251).
- (Glc)3 (GlcNAc)2 (Man)9 (PP-Dol)1 + Protein asparagine <=> Dolichyl diphosphate + (Glc)3 (GlcNAc)2 (Man)9 (Asn)1. Protein asparagine + G00008 <=> Dolichyl diphosphate + G00009 (R05976, EC 2.4.99.18). Catalysed by dolichyl-diphosphooligosaccharide---protein glycosyltransferase subunit 4: 123716413; dolichyl-diphosphooligosaccharide---protein glycosyltransferase: Stt3A (123707921), Stt3B (123718187); dolichyl-diphosphooligosaccharide---protein glycosyltransferase subunit 1 (ribophorin I): 123714583; dolichyl-diphosphooligosaccharide---protein glycosyltransferase subunit DAD1/OST2: Dad1 (123716026); dolichyl-diphosphooligosaccharide---protein glycosyltransferase subunit DDOST/WBP1: Ost48 (123708917).
- Malonyl-[acyl-carrier protein] + Hexadecanoyl-[acp] <=> 3-Oxostearoyl-[acp]. Hexadecanoyl-[acp] + Malonyl-[acyl-carrier protein] <=> 3-Oxostearoyl-[acp] + Acyl-carrier protein + CO2 (R07762, EC 2.3.1.179, 2.3.1.199). Catalysed by 3-oxoacyl-[acyl-carrier-protein] synthase II: 123720887; elongation of very long chain fatty acids protein 6: Baldspot (123713975).
- Tetradecanoyl-[acp] <=> Tetradecanoic acid. Tetradecanoyl-[acp] + H2O <=> Acyl-carrier protein + Tetradecanoic acid (R08159, EC 3.1.2.14). Catalysed by fatty acid synthase, animal type: 123709303, FASN1, FASN3, 123712768, 123712770.
- Hexadecanoyl-[acp] <=> Hexadecanoic acid. Hexadecanoyl-[acp] + H2O <=> Acyl-carrier protein + Hexadecanoic acid (R01706, EC 2.3.1.85). Catalysed by fatty acid synthase, animal type: 123709303, FASN1, FASN3, 123712768, 123712770.
- Hexadecanoic acid <=> Palmitoyl-CoA. Palmitoyl-CoA + H2O <=> CoA + Hexadecanoic acid (R01274, EC 3.1.2.22). Catalysed by palmitoyl-protein thioesterase: Ppt2 (123708821), Ppt1 (123712477).
- Palmitoyl-CoA + Retinol <=> CoA + Retinyl palmitate (R02367, EC 2.3.1.76). Catalysed by diacylglycerol O-acyltransferase 1: mdy.
- Retinol <=> Retinal. Retinol + NAD+ <=> Retinal + NADH + H+ (R02124, EC 1.1.1.1, 1.1.1.105). Catalysed by S-(hydroxymethyl)glutathione dehydrogenase / alcohol dehydrogenase: Fdh (123715298); all-trans-retinol dehydrogenase (NAD+): 123712613, 123713230, 123714083, 123714153.
- Retinal <=> Retinoate. Retinal + NAD+ + H2O <=> Retinoate + NADH + H+ (R02123, EC 1.2.1.36). Catalysed by retinal dehydrogenase: 123708304.
- Links Retinol and Retinyl ester. Acyl-CoA + Retinol <=> CoA + Retinyl ester (R02366, EC 2.3.1.76). Catalysed by diacylglycerol O-acyltransferase 1: mdy.
- 11-cis-Retinol <=> 11-cis-Retinyl palmitate. Palmitoyl-CoA + 11-cis-Retinol <=> CoA + 11-cis-Retinyl palmitate (R08381, EC 2.3.1.76). Catalysed by diacylglycerol O-acyltransferase 1: mdy.
- Retinol <=> Retinal. Retinol + NADP+ <=> Retinal + NADPH + H+ (R08379, EC 1.1.1.300). Catalysed by dehydrogenase/reductase SDR family member 4: Dhrs4 (123707958); retinol dehydrogenase 12: 123707224, 123711171, 123713847, 123717906.
- Malonyl-CoA <=> Very-long-chain 3-oxoacyl-CoA. Very-long-chain acyl-CoA + Malonyl-CoA <=> Very-long-chain 3-oxoacyl-CoA + CO2 + CoA (R10825, EC 2.3.1.199). Catalysed by elongation of very long chain fatty acids protein 6: Baldspot; elongation of very long chain fatty acids protein 4: 123711059; elongation of very long chain fatty acids protein 7: 123707961, Elovl7 (123708257), 123709095, 123711917, sit (123712444), 123712581.
- Acetoacetyl-CoA <=> Acetoacetate. Succinyl-CoA + Acetoacetate <=> Succinate + Acetoacetyl-CoA (R00410, EC 2.8.3.5). Catalysed by 3-oxoacid CoA-transferase: SCOT (123707474).
- Cholesterol <=> 7-Dehydrocholesterol. Cholesterol + Oxygen + NADH + H+ <=> 7-Dehydrocholesterol + NAD+ + 2 H2O (R11007, EC 1.14.19.21). Catalysed by cholesterol 7-desaturase: nvd (123715475).
- Cholesterol <=> 7-Dehydrocholesterol. Cholesterol + Oxygen + NADPH + H+ <=> 7-Dehydrocholesterol + NADP+ + 2 H2O (R11008, EC 1.14.19.21). Catalysed by cholesterol 7-desaturase: nvd.
- 24-Methylenecholesterol <=> 24-epi-Campesterol. 24-Methylenecholesterol + NADPH + H+ <=> 24-epi-Campesterol + NADP+ (R11096, EC 1.3.1.-). Catalysed by Delta24-sterol reductase: 123711383, 123715458.
- Carnosine <=> beta-Alanyl-N(pi)-methyl-L-histidine. S-Adenosyl-L-methionine + Carnosine <=> S-Adenosyl-L-homocysteine + beta-Alanyl-N(pi)-methyl-L-histidine (R02144, EC 2.1.1.22). Catalysed by carnosine N-methyltransferase: 123717394.
- beta-Alanine <=> Carnosine. Carnosine + H2O <=> beta-Alanine + L-Histidine (R01166, EC 3.4.13.18). Catalysed by cytosolic nonspecific dipeptidase: Cndp2 (123717760).
- 3-Oxopropanoate <=> beta-Alanine. beta-Alanine + 2-Oxoglutarate <=> 3-Oxopropanoate + L-Glutamate (R00908, EC 2.6.1.19). Catalysed by 4-aminobutyrate aminotransferase / (S)-3-amino-2-methylpropionate transaminase: Gabat.
- Methylmalonate <=> (R)-Methylmalonyl-CoA. Methylmalonate + CoA + ATP <=> (R)-Methylmalonyl-CoA + AMP + Diphosphate (R03383, EC 6.2.1.-). Catalysed by malonyl-CoA/methylmalonyl-CoA synthetase: Acsf3 (123706693).
- Propanoyl-CoA <=> 2-Methylacetoacetyl-CoA. Propanoyl-CoA + Acetyl-CoA <=> CoA + 2-Methylacetoacetyl-CoA (R00927, EC 2.3.1.16). Catalysed by acetyl-CoA acyltransferase 2: 123714932, yip2, 123715610; acetyl-CoA acyltransferase: Mtpbeta.
- Propanoyl-CoA <=> Enzyme N6-(S-propyldihydrolipoyl)lysine. Propanoyl-CoA + Enzyme N6-(dihydrolipoyl)lysine <=> CoA + Enzyme N6-(S-propyldihydrolipoyl)lysine (R10998, EC 2.3.1.168). Catalysed by 2-oxoisovalerate dehydrogenase E2 component (dihydrolipoyl transacylase): Dbct.
- L-Glutamate <=> L-Glutamine. L-Glutamine + H2O <=> L-Glutamate + Ammonia (R00256, EC 3.5.1.2, 6.3.5.5). Catalysed by glutaminase: GLS (123716769); carbamoyl-phosphate synthase / aspartate carbamoyltransferase / dihydroorotase: rudimentary.
- 2-Oxoglutaramate <=> 2-Oxoglutarate. 2-Oxoglutaramate + H2O <=> 2-Oxoglutarate + Ammonia (R00269, EC 3.5.1.3). Catalysed by omega-amidase: 123706872.
- 2-Oxoglutarate <=> L-Glutamate. 2 L-Glutamate + NAD+ <=> L-Glutamine + 2-Oxoglutarate + NADH + H+ (R00093, EC 1.4.1.14). Catalysed by glutamate synthase (NADH): Gogat (123714623).
